One subsystem of SYNPD (opencobra/COBRA.papers), a genome-scale metabolic model of Homo sapiens: 9 reactions and 4 genes.

1. Saccharopine Dehydrogenase (NADP, L-Lysine Forming), Mitochondrial, EC 1.5.1.8
   H+ + NADPH + 2-Oxoglutarate + L-Lysine → H2O + NADP+ + L-Saccharopinate  (mitochondrion)
   Genes: AASS
   Evidence: PMID 10775527

2. Saccharopine Dehydrogenase (NAD, L-Glutamate Forming), Mitochondrial, EC 1.5.1.10
   H2O + NADP+ + L-Saccharopinate → H+ + NADPH + L-Glutamate + L-Allysine  (mitochondrion)
   Genes: AASS
   Evidence: PMID 10775527

3. L-Aminoadipate-Semialdehyde Dehydrogenase (NADH), Mitochondrial, EC 1.2.1.31
   H2O + NAD+ + L-Allysine → 2 H+ + L-2-Aminoadipate + NADH  (mitochondrion)
   Evidence: PMID 15865210
   Note: MM. Found under reaction synonym name: 2-aminoadipic 6-semialdehyde dehydrogenase; Evidence was from mouse with identification of good human ortholog for U26 in the mouse that catalyzes this reaction.  There was NOT evidence here specific to mitochondria, though.  (Nathan Price)

4. L-2-Aminoadipate:2-Oxoglutarate Aminotransferase Lysine Biosynthesis Lysine Degradation, EC 2.6.1.39
   L-2-Aminoadipate + 2-Oxoglutarate ⇌ 2-Oxoadipate + L-Glutamate  (mitochondrion)
   Genes: AADAT
   Evidence: PMID 8087205

5. N6- (L-1, 3-Dicarboxypropyl)-L-Lysine:NAD+ Oxidoreductase, EC 1.5.1.9
   H2O + NAD+ + L-Saccharopinate ⇌ H+ + NADH + L-Glutamate + L-Allysine  (mitochondrion)
   Genes: AASS
   Evidence: PMID 235294, 4774398

6. L-2-Aminoadipate-6-Semialdehyde:NAD+ 6-Oxidoreductase Lysine Degradation, EC 1.2.1.31
   H2O + NAD+ + L-Allysine → 2 H+ + L-2-Aminoadipate + NADH  (cytosol)
   Genes: ALDH7A1
   Evidence: PMID 2160277

7. L-2-Aminoadipate Shuttle (Cytosol/Mitochondria)
   L-2-Aminoadipate [cytosol] + 2-Oxoglutarate [mitochondrion] → L-2-Aminoadipate [mitochondrion] + 2-Oxoglutarate [cytosol]
   Genes: SLC25A21
   Evidence: PMID 11083877
   Note: SAB PMID 11083877

8. 2-Aminoadipate Transaminase, Irreversible, EC 2.6.1.39
   L-2-Aminoadipate + 2-Oxoglutarate ⇌ 2-Oxoadipate + L-Glutamate  (cytosol)
   Genes: AADAT or AADAT
   Evidence: PMID 12126930

9. Hydroxylation of 2-Oxoadipate, EC 1.1.1.172
   H+ + NADH + 2-Oxoadipate ⇌ NAD+ + 2-Hydroxyadipic Acid  (cytosol)
   Evidence: PMID 21962087
   Note: smiley solution for gap filling

Subsystem: Lysine metabolism